AGORA2 Escherichia coli DEC4B: Aminosugar metabolism
Organism: Escherichia coli DEC4B
18 reactions and 30 genes.

1. N-Acetylneuraminate lyase (ACNML), EC 4.1.3.3
   N-acetylneuraminate => N-acetyl-D-mannosamine + Pyruvate  (cytosol)
   Genes: (WP_000224714.1 or BC31_RS07970) or (BC31_RS07970 or WP_000224714.1)

2. N-Acetyl-D-Mannosamine Kinase (AMANK), EC 2.7.1.60
   N-acetyl-D-mannosamine + ATP => N-acetyl-D-mannosamine 6-phosphate(2-) + ADP + H+  (cytosol)
   Genes: WP_000209030.1 or BC31_RS07985

3. N-acetylmannosamine 6-phosphate epimerase (AMANAPEr), EC 5.1.3.9
   N-acetyl-D-mannosamine 6-phosphate(2-) <=> N-acetyl-D-glucosamine 6-phosphate(2-)  (cytosol)
   Genes: WP_001301938.1 or BC31_RS07980

4. Phosphoacetylglucosamine Mutase (ACGAMPM), EC 5.4.2.3
   N-acetyl-D-glucosamine 6-phosphate(2-) <=> N-Acetyl-D-glucosamine 1-phosphate  (cytosol)
   Genes: BC31_RS01600 or WP_000816471.1

5. UDP-N-Acetylglucosamine Diphosphorylase (UAGDP), EC 2.7.7.23
   N-Acetyl-D-glucosamine 1-phosphate + H+ + UTP => Diphosphate + UDP-N-acetyl-alpha-D-glucosamine(2-)  (cytosol)
   Genes: 868150.3.4704_5_4.peg

6. UDP-N-acetylglucosamine 2-epimerase (UAG2E), EC 5.1.3.14
   UDP-N-acetyl-alpha-D-glucosamine(2-) <=> UDP-N-acetyl-D-mannosamine  (cytosol)
   Genes: WP_000866672.1 or BC31_RS04565

7. UDP-N-acetyl-D-mannosamine oxidoreductase (UACMAMO), EC 1.1.1.336
   H2O + 2 NAD+ + UDP-N-acetyl-D-mannosamine => 3 H+ + 2 NADH + UDP-N-acetyl-D-mannosaminouronate  (cytosol)
   Genes: WP_000006621.1 or BC31_RS04560

8. UDP-N-acetyl-D-glucosamine 2-epimerase (Hydrolysis) (UAG2EMA), EC 3.2.1.183, 5.1.3.14, 5.1.3.7
   H2O + UDP-N-acetyl-alpha-D-glucosamine(2-) <=> N-acetyl-D-mannosamine + H+ + UDP  (cytosol)
   Genes: BC31_RS04565 or WP_000866672.1

9. N-Acetyl-D-mannosamine 6-phosphate hydrolase (AMAPH)
   N-acetyl-D-mannosamine + phosphate <=> N-acetyl-D-mannosamine 6-phosphate(2-) + H2O  (cytosol)
   Genes: WP_001302045.1

10. UDP-N-Acetylglucosamine 4-Epimerase (UAG4E), EC 5.1.3.7
   UDP-N-acetyl-alpha-D-glucosamine(2-) <=> UDP-N-acetyl-D-galactosamine(2-)  (cytosol)
   Genes: BC31_RS22855 or (BC31_RS22855 or WP_001265448.1 or BC31_RS14245)

11. UDP-N-acetylglucosamine acyltransferase (UAGAAT), EC 2.3.1.129
   (R)-3-Hydroxytetradecanoyl-[acyl-carrier protein] + UDP-N-acetyl-alpha-D-glucosamine(2-) <=> acyl carrier protein + UDP-3-O-(3-hydroxytetradecanoyl)-N-acetylglucosamine  (cytosol)
   Genes: WP_000565963.1 or BC31_RS25580

12. UDP-N-acetylglucosamine 1-carboxyvinyltransferase (EC 2.5.1.7) (UAGCVT_r)
   Phosphoenolpyruvate + UDP-N-acetyl-alpha-D-glucosamine(2-) <=> phosphate + UDP-N-acetyl-3-O-(1-carboxyvinyl)-D-glucosamine  (cytosol)
   Genes: BC31_RS08110 or WP_000357265.1

13. N-Acetylglucosamine-6-Phosphate Deacetylase (AGDC), EC 3.5.1.25
   N-acetyl-D-glucosamine 6-phosphate(2-) + H2O => Acetate + D-Glucosamine 6-phosphate  (cytosol)
   Genes: WP_000271153.1 or BC31_RS23265 or WP_001301829.1

14. Glucosamine-6-Phosphate Deaminase (G6PDA), EC 3.5.99.6
   D-Glucosamine 6-phosphate + H2O => D-Fructose 6-phosphate + Ammonium  (cytosol)
   Genes: WP_001237072.1 or BC31_RS23260

15. Glutamine-Fructose-6-Phosphate Transaminase (GF6PTA), EC 2.6.1.16
   D-Fructose 6-phosphate + L-glutamine => D-Glucosamine 6-phosphate + L-glutamate  (cytosol)
   Genes: 868150.3.4703.peg

16. Hexosaminidase (AHEXASE3), EC 3.2.1.52
   N,N-diacetylchitobiose + H2O <=> 2 N-acetyl-D-glucosamine  (cytosol)
   Genes: WP_000529292.1

17. UDPglucosamine 4-epimerase (G4E)
   UDP-glucosamine <=> UDP-galactosamine  (cytosol)
   Genes: BC31_RS22855 or BC31_RS14245 or WP_001265448.1

18. Hexokinase (D-Glucosamine:ATP) (HEX10), EC 2.7.1.1, 2.7.1.8
   ATP + D-Glucosamine => ADP + D-Glucosamine 6-phosphate + H+  (cytosol)
   Genes: BC31_RS13125 or WP_001208146.1